Urea cycle in Enterococcus faecium 1231501
Subsystem of AGORA2 Enterococcus faecium 1231501, a genome-scale metabolic model of Enterococcus faecium 1231501, version 2.01. It holds 4 reactions and 7 genes.

1. L-Glutamate 5-Semialdehyde Dehydratase (Spontaneous)
   L-Glutamate 5-semialdehyde => 1-Pyrroline-5-carboxylate + H2O + H+  (cytosol)

2. L Citrulline N5 carbamoyldihydrolase
   L-citrulline + H2O + 2 H+ => CO2 + Ammonium + Ornithine  (cytosol)
   Genes: EFRG_RS08845 or EFRG_RS13030 or WP_002306408.1 or WP_002391735.1

3. ornithine carbamoyltransferase, EC 2.1.3.3
   Carbamoyl phosphate + Ornithine <=> L-citrulline + H+ + phosphate  (cytosol)
   Genes: 565658.4.454_21.peg

4. Ornithine Decarboxylase, EC 4.1.1.17
   H+ + Ornithine => CO2 + Putrescine  (cytosol)
   Genes: WP_002305975.1 or EFRG_RS05985